One subsystem of Gut microbiome atlas model msp_0329, a genome-scale metabolic model of Clostridium butyricum (metagenomic species pangenome msp_0329): 3 reactions.
The model file names no subsystems; reactions are grouped by the subsystem or pathway that their identifiers have in BiGG, VMH, KEGG or MetaCyc, so a group may be only a fragment of its pathway.

1. D-Fructose-6-phosphate D-erythrose-4-phosphate-lyase, EC 4.1.2.9, 4.1.2.22
   Phosphate + H+ + D-fructose-6-phosphate -> H2O + Acetylphosphate + D-Erythrose4-phosphate  (cytosol)

2. D-Fructose 6-phosphate:D-glyceraldehyde-3-phosphate glycolaldehyde, EC 2.2.1.1
   D-fructose-6-phosphate + Glyceraldehyde3-phosphate <-> D-Xylulose5-phosphate + D-Erythrose4-phosphate  (cytosol)

3. Sedoheptulose 1,7-bisphosphate D-glyceraldehyde-3-phosphate-lyase, EC 4.1.2.13
   Sedoheptulose 1,7-bisphosphate <-> Glycerone-phosphate + D-Erythrose4-phosphate  (cytosol)

Subsystem: Carbon fixation in photosynthetic organisms